glycine betaine biosynthesis II (Gram-positive bacteria) in an organism or community that the file does not name
Subsystem of GCA_002925905.1 (dienerlab/2026_strain_course), a genome-scale metabolic model of an organism or community that the file does not name. It holds 3 reactions and 16 genes.

- Choline + NAD → H+ + Betaine aldehyde + NADH in the cytosol. choline dehydrogenase (EC 1.1.1.1), encoded by PRDB01000001_1_326 or PRDB01000008_1_182 or PRDB01000009_1_137.
- H2O + Betaine aldehyde + NAD → 2 H+ + NADH + BET in the cytosol. p-cumic alcohol:NAD+ oxidoreductase (EC 1.2.1.8), encoded by PRDB01000001_1_1227 or PRDB01000001_1_718 or PRDB01000001_1_760 or PRDB01000001_1_866 or PRDB01000001_1_880 or PRDB01000002_1_49 or PRDB01000005_1_69 or PRDB01000006_1_224 or PRDB01000007_1_26 or PRDB01000007_1_68 or PRDB01000007_1_75 or PRDB01000008_1_181 or PRDB01000008_1_182 or PRDB01000009_1_137 or PRDB01000011_1_191.
- H2O + Betaine aldehyde + NADP ⇌ 2 H+ + NADPH + BET in the cytosol. p-Cumic alcohol:NADP+ oxidoreductase (EC 1.2.1.8), encoded by PRDB01000001_1_1227 or PRDB01000001_1_718 or PRDB01000001_1_760 or PRDB01000001_1_866 or PRDB01000001_1_880 or PRDB01000002_1_49 or PRDB01000005_1_69 or PRDB01000006_1_224 or PRDB01000007_1_26 or PRDB01000007_1_68 or PRDB01000007_1_75 or PRDB01000008_1_181 or PRDB01000008_1_182 or PRDB01000009_1_137 or PRDB01000011_1_191.